One subsystem of 1_base (AuReMe/MeneVal), a genome-scale metabolic model of an organism or community that the file does not name: 5 reactions and 7 genes.

1. 3-hydroxydecanoyl-[acyl-carrier-protein] dehydratase
   a (3R)-3-hydroxyacyl-[acyl-carrier protein] => H2O + a trans-2-enoyl-[acyl-carrier protein]  (cytosol)
   Genes: (c1090) or (c0217)

2. Enoyl-[acyl-carrier-protein] reductase (NADH)
   a trans-2-enoyl-[acyl-carrier protein] + NADH + H+ => a 2,3,4-saturated fatty acyl-[acp] + NAD+  (cytosol)
   Genes: c1759

3. 3-oxoacyl-[acyl-carrier-protein] synthase I
   a 2,3,4-saturated fatty acyl-[acp] + a malonyl-[acp] + H+ => a 3-oxoacyl-[acp] + CO2 + a soluble [acyl-carrier protein]  (cytosol)
   Genes: (c1360) or (c1365) or (c2869)

4. 3-oxoacyl-[acyl-carrier protein] reductase
   a 3-oxoacyl-[acp] + NADPH + H+ => a (3R)-3-hydroxyacyl-[acyl-carrier protein] + NADP+  (cytosol)
   Genes: c1187

5. 2,3,4-saturated fatty acyl-[acp] dehydrogenase
   NADPH + a trans-2-enoyl-[acyl-carrier protein] + H+ => a 2,3,4-saturated fatty acyl-[acp] + NADP+  (cytosol)
   Genes: c1759

Genes: c1090, c0217, c1187, c1360, c1365, c2869, c1759

Subsystem: fatty acid elongation -- saturated